Alanine, aspartate and glutamate metabolism in Gardnerella vaginalis
Subsystem of 2702.95 (emmamglass/bacterialvaginosis_interactions), a genome-scale metabolic model of Gardnerella vaginalis. It holds 12 reactions and 16 genes.
The model file names no subsystems; reactions are grouped by the subsystem or pathway that their identifiers have in BiGG, VMH, KEGG or MetaCyc, so a group may be only a fragment of its pathway.
The model names genes by KEGG entries, such as sij:SCIP_0472. These are probably homologs, not this organism's own genes.

- D-fructose-6-phosphate + L-Glutamine ⇌ D-Glucosamine phosphate + L-Glutamate in the cytosol. Glucosamine--Fructose-6-Phosphate Aminotransferase (Isomerizing) (EC 2.6.1.16), encoded by sij:SCIP_0472.
- NADP + 2 L-Glutamate ⇌ NADPH + 2-Oxoglutarate + L-Glutamine + H+ in the cytosol. GOGAT (EC 1.4.1.13), encoded by rbi:RB2501_09355.
- H2O + NADP + L-Glutamate ⇌ NADPH + NH3 + 2-Oxoglutarate + H+ in the cytosol. Glutamate Dehydrogenase 2 (EC 1.4.1.3, 1.4.1.4), encoded by rbi:RB2501_09355 or bgx:ESN35_00255.
- 2-Oxoglutarate + L-Alanine ⇌ Pyruvate + L-Glutamate in the cytosol. ALT (EC 2.6.1.2), encoded by bsca:BBSC_1058.
- ATP + NH3 + L-Glutamate → ADP + Phosphate + L-Glutamine + H+ in the cytosol. Glutamate-Ammonia Ligase (EC 6.3.1.2), encoded by btp:D805_1781 or bdn:BBDE_1485.
- H2O + L-Glutamine → NH3 + L-Glutamate in the cytosol. GLUN (EC 3.5.1.2, 3.5.1.38, 6.3.5.4), encoded by nis:NIS_0499 or haxi:HAALTHF_04080n or blm:BLLJ_1378 or bbi:BBIF_1245.
- 2-Oxoglutarate + L-Aspartate ⇌ L-Glutamate + Oxaloacetate in the cytosol. 2-oxoglutarate-glutamate aminotransferase (EC 2.6.1.1), encoded by bgx:ESN35_09405.
- H2O + ATP + L-Aspartate + L-Glutamine → PPi + AMP + L-Glutamate + 2 H+ + L-Asparagine in the cytosol. AS (EC 6.3.5.4), encoded by pmic:NW74_01805.
- L-Asparagine + H2O → NH3 + L-Aspartate in the cytosol. ASNN (EC 3.5.1.1, 3.5.1.38), encoded by bde:BDP_0059.
- L-Aspartate ⇌ D-Aspartate in the cytosol. Aspartate Racemase (EC 5.1.1.13), encoded by pmic:NW74_01815.
- ATP + L-Aspartate + Citrulline → L-Argininosuccinate + PPi + AMP + 2 H+ in the cytosol. ARGSS (EC 6.3.4.5), encoded by bpsp:AH67_03965.
- L-Argininosuccinate ⇌ L-Arginine + Fumarate in the cytosol. 2-(Nomega-L-arginino)succinate arginine-lyase (fumarate-forming) (EC 4.3.2.1), encoded by bsca:BBSC_1095.